One subsystem of AGORA2 Escherichia coli ETEC H10407, a genome-scale metabolic model of Escherichia coli ETEC H10407, version 2.01: 5 reactions and 2 genes.

reaction | equation | compartment | EC | gene rule | PMID
GD1b synthase | CMP-N-acetyl-beta-neuraminate(2-) + ganglioside GM1 ⇌ CMP + GD1b + H+ | cytosol | - | ETEC_RS02545 | -
GD2 synthase | N-Acetyl-D-galactosaminyl-1,4-beta-N-acetylneuraminyl-2,3-alpha-D- galactosyl-1,4-beta-D-glucosylceramide + CMP-N-acetyl-beta-neuraminate(2-) ⇌ CMP + GD2 + H+ | cytosol | - | ETEC_RS02545 | -
GQ1 synthase | CMP-N-acetyl-beta-neuraminate(2-) + GT1a ⇌ CMP + GQ1 + H+ | cytosol | - | ETEC_RS02545 | -
GT1b synthase | CMP-N-acetyl-beta-neuraminate(2-) + N-acetylneuraminosyl-D-galactosyl-N-acetyl-D-galactosaminyl-(N-acetylneuraminosyl)-D-galactosyl-D-glucosylceramide dianion ⇌ CMP + GT1b + H+ | cytosol | - | ETEC_RS02545 | -
Sialidase, Cytosol (Neu2) | GT1b + H2O → N-acetylneuraminate + GD1b | cytosol | - | WP_000871502.1 | -

Genes: ETEC_RS02545, WP_000871502.1

Subsystem: O-glycan degradation